AGORA2 Escherichia coli P0302293 7: Vitamin B6 metabolism
Organism: Escherichia coli P0302293 7
14 reactions and 13 genes.

reaction | equation | compartment | EC | gene rule | PMID
E4PD: Erythrose 4-phosphate dehydrogenase | D-Erythrose 4-phosphate + H2O + NAD+ ⇌ 4-Phospho-D-erythronate + 2 H+ + NADH | cytosol | 1.2.1.72 | 1125643.3.1925.peg | -
PERD: Erythronate 4-phosphate (4per) dehydrogenase | 4-Phospho-D-erythronate + NAD+ ⇌ H+ + NADH + 2-Oxo-3-hydroxy-4-phosphobutanoate | cytosol | 1.1.1.290 | 1125643.3.2563_3.peg | -
OHPBAT: O-Phospho-4-hydroxy-L-threonine:2-oxoglutarate aminotransferase | L-glutamate + 2-Oxo-3-hydroxy-4-phosphobutanoate ⇌ 2-Oxoglutarate + O-Phospho-4-hydroxy-L-threonine | cytosol | 2.6.1.52 | 1125643.3.946.peg | -
4HTHRS: 4-Hydroxy-L-threonine synthase | H2O + O-Phospho-4-hydroxy-L-threonine → 4-Hydroxy-L-threonine + phosphate | cytosol | 4.2.3.1 | ECP03022937_RS24780 | -
PHTHRDH: NAD-dependent threonine 4-phosphate dehydrogenase | NAD+ + O-Phospho-4-hydroxy-L-threonine ⇌ 2-Amino-3-oxo-4-phosphonooxybutyrate + H+ + NADH | cytosol | 1.1.1.262 | 1125643.3.46_6.peg | -
AMOPBHL: 4-hydroxythreonine-4-phosphate dehydrogenase | 2-Amino-3-oxo-4-phosphonooxybutyrate + H+ → 3-Amino-2-oxopropyl phosphate + CO2 | cytosol | 1.1.1.262 | - | -
PDX5PSYN: pyridoxine 5-phosphate synthase | 3-Amino-2-oxopropyl phosphate + 1-deoxy-D-xylulose 5-phosphate → 2 H2O + H+ + Pyridoxine 5-phosphate + phosphate | cytosol | 2.6.99.2 | 1125643.3.2805.peg | -
PDX5PO: Pyridoxine 5-Phosphate Oxidase | O2 + Pyridoxine 5-phosphate → Hydrogen peroxide + Pyridoxal 5-phosphate | cytosol | 1.4.3.5 | 1125643.3.4900.peg | -
PYDXPP: Pyridoxal 5-Phosphate Phosphatase | H2O + Pyridoxal 5-phosphate → phosphate + Pyridoxal | cytosol | 3.1.3.74 | 1125643.3.743_16.peg | -
PYDXK: Pyridoxal Kinase | ATP + Pyridoxal → ADP + H+ + Pyridoxal 5-phosphate | cytosol | 2.7.1.35 | 1125643.3.2644_11.peg or 1125643.3.4902_11.peg | -
PDX5PO2: pyridoxine 5-phosphate oxidase (anaerboic | NAD+ + Pyridoxine 5-phosphate → H+ + NADH + Pyridoxal 5-phosphate | cytosol | 1.4.3.5 | - | -
PYDAMK: Pyridoxamine Kinase | ATP + Pyridoxamine → ADP + H+ + Pyridoxamine 5-phosphate | cytosol | 2.7.1.35 | ECP03022937_RS25115 or ECP03022937_RS13620 | -
PYAM5POr: Pyridoxamine 5-Phosphate Oxidase | H2O + O2 + Pyridoxamine 5-phosphate → Hydrogen peroxide + Ammonium + Pyridoxal 5-phosphate | cytosol | 1.4.3.5 | ECP03022937_RS25105 | -
PYDXNK: Pyridoxine Kinase | ATP + Pyridoxine → ADP + H+ + Pyridoxine 5-phosphate | cytosol | 2.7.1.35 | ECP03022937_RS13620 or ECP03022937_RS25115 | -

Genes: ECP03022937_RS24780, 1125643.3.1925.peg, 1125643.3.946.peg, 1125643.3.4900.peg, 1125643.3.2805.peg, 1125643.3.2563_3.peg, 1125643.3.46_6.peg, ECP03022937_RS25105, ECP03022937_RS25115, ECP03022937_RS13620, 1125643.3.2644_11.peg, 1125643.3.4902_11.peg, 1125643.3.743_16.peg